Alanine and Aspartate Metabolism in an organism or community that the file does not name
Subsystem of NT5014 (franciscozorrilla/melanie_screen_GEMs), a genome-scale metabolic model of an organism or community that the file does not name. It holds 8 reactions and 5 genes.
The model file names no subsystems; reactions are grouped by the subsystem or pathway that their identifiers have in BiGG, VMH, KEGG or MetaCyc, so a group may be only a fragment of its pathway.

1. Alanine racemase, EC 5.1.1.1
   L-Alanine <=> D-Alanine  (cytosol)
   Genes: NZ_DS499580_1_372

2. L-alanine transaminase, EC 2.6.1.2
   2-Oxoglutarate + L-Alanine <=> L-Glutamate + Pyruvate  (cytosol)
   Genes: NZ_DS499577_1_1078

3. Aspartate transaminase, EC 2.6.1.1
   2-Oxoglutarate + L-Aspartate <=> L-Glutamate + Oxaloacetate  (cytosol)
   Genes: NZ_DS499577_1_1078 or NZ_DS499577_1_240

4. L-asparaginase, EC 3.5.1.38
   L-Asparagine + H2O => L-Aspartate + Ammonium  (periplasm)
   Genes: NZ_DS499577_1_514

5. L-asparaginase, EC 3.5.1.38
   L-Asparagine + H2O => L-Aspartate + Ammonium  (cytosol)
   Genes: NZ_DS499577_1_514

6. Asparagine synthase (glutamine-hydrolysing), EC 6.3.5.4
   L-Aspartate + ATP + L-Glutamine + H2O => AMP + L-Asparagine + L-Glutamate + H+ + Diphosphate  (cytosol)

7. Asparagine synthetase, EC 6.3.1.1
   L-Aspartate + ATP + Ammonium => AMP + L-Asparagine + H+ + Diphosphate  (cytosol)

8. L-aspartase, EC 4.3.1.1
   L-Aspartate => Fumarate + Ammonium  (cytosol)
   Genes: NZ_DS499579_1_274